One subsystem of The Consensus Genome-Scale Metabolic Model of Yeast (hongzhonglu/digital_cell_course), a genome-scale metabolic model of Saccharomyces cerevisiae S288C: 10 reactions and 7 genes.

reaction | equation | compartment | EC | gene rule | PMID
ATP phosphoribosyltransferase | ATP + PRPP -> 5-phosphoribosyl-ATP + diphosphate | cytoplasm | 2.4.2.17 | HIS1 | -
phosphoribosyl-ATP pyrophosphatase | 5-phosphoribosyl-ATP + H2O -> 1-(5-phosphoribosyl)-5'-AMP + diphosphate + H+ | cytoplasm | 1.1.1.23, 3.5.4.19, 3.6.1.31 | HIS4 | -
phosphoribosyl-AMP cyclohydrolase | 1-(5-phosphoribosyl)-5'-AMP + H2O -> 1-(5-phospho-D-ribosyl)-5-[(5-phospho-D-ribosylamino)methylideneamino]imidazole-4-carboxamide | cytoplasm | 1.1.1.23, 3.5.4.19, 3.6.1.31 | HIS4 | 7049842
1-(5-phosphoribosyl)-5-[(5-phosphoribosylamino)methylideneamino)imidazole-4-carboxamide isomerase | 1-(5-phospho-D-ribosyl)-5-[(5-phospho-D-ribosylamino)methylideneamino]imidazole-4-carboxamide -> 5-[(5-phospho-1-deoxy-D-ribulos-1-ylamino)methylideneamino]-1-(5-phospho-D-ribosyl)imidazole-4-carboxamide | cytoplasm | 5.3.1.16 | HIS6 | -
Imidazole-glycerol-3-phosphate synthase | 5-[(5-phospho-1-deoxy-D-ribulos-1-ylamino)methylideneamino]-1-(5-phospho-D-ribosyl)imidazole-4-carboxamide + L-glutamine -> AICAR + D-erythro-1-(imidazol-4-yl)glycerol 3-phosphate + H+ + L-glutamate | cytoplasm | 2.4.2.-, 4.1.3.- | HIS7 | -
imidazoleglycerol-phosphate dehydratase | D-erythro-1-(imidazol-4-yl)glycerol 3-phosphate -> 3-(imidazol-4-yl)-2-oxopropyl dihydrogen phosphate + H2O | cytoplasm | 4.2.1.19 | HIS3 | -
histidinol-phosphate transaminase | 3-(imidazol-4-yl)-2-oxopropyl dihydrogen phosphate + L-glutamate -> 2-oxoglutarate + L-histidinol phosphate | cytoplasm | 2.6.1.9 | HIS5 | -
histidinol-phosphatase | H2O + L-histidinol phosphate -> L-histidinol + phosphate | cytoplasm | 3.1.3.15 | HIS2 | -
histidinol dehydrogenase | H2O + L-histidinol + 2 NAD -> 3 H+ + L-histidine + 2 NADH | cytoplasm | 1.1.1.23, 3.5.4.19, 3.6.1.31 | HIS4 | -
raffinose invertase | H2O + raffinose -> D-fructose + melibiose | extracellular | - | - | 4967422

Subsystem: Histidine metabolism